One subsystem of AGORA2 Escherichia coli EC1736, a genome-scale metabolic model of Escherichia coli EC1736, version 2.01: 575 reactions and 123 genes.

1. Demand for ATP, Cytosolic
   ATP + H2O -> ADP + H+ + phosphate  (cytosol)
   MetaNetX MNXR892

2. DNA replication
   -> DNA replication  (cytosol)
   Genes: unknown genes and ECEC1736_RS10290 and ECEC1736_RS07375 and unknown gene and (ECEC1736_RS03855 or WP_000059116.1) and ECEC1736_RS03860 and unknown gene and ECEC1736_RS18525 and unknown genes and ECEC1736_RS21765 and ECEC1736_RS02720 and (WP_000126696.1 or ECEC1736_RS02035 or ECEC1736_RS28625 or ECEC1736_RS32605 or WP_000126695.1 or WP_000126660.1 or ECEC1736_RS00270 or WP_000290823.1) and ECEC1736_RS07450 and (WP_001281251.1 or ECEC1736_RS11465) and ECEC1736_RS03320 and ECEC1736_RS24025 and ECEC1736_RS22510 and (ECEC1736_RS16750 or WP_001295576.1) and (WP_000833628.1 or WP_000918827.1 or ECEC1736_RS07230 or WP_000833607.1 or WP_000761773.1 or WP_001193567.1 or WP_000016225.1) and unknown gene and (ECEC1736_RS03870 or WP_000072067.1)

3. Protein biosynthesis
   -> Protein biosynthesis  (cytosol)
   Genes: ECEC1736_RS06455 and ECEC1736_RS22220 and ECEC1736_RS04795 and ECEC1736_RS12170 and ECEC1736_RS09085 and ECEC1736_RS07235 and ECEC1736_RS14595 and ECEC1736_RS0127660 and ECEC1736_RS06110 and ECEC1736_RS06160 and ECEC1736_RS14995 and ECEC1736_RS02485 and unknown gene and ECEC1736_RS06035 and (ECEC1736_RS02715 or ECEC1736_RS23430 or ECEC1736_RS19150) and ECEC1736_RS14610 and unknown gene and ECEC1736_RS06165 and ECEC1736_RS06115 and ECEC1736_RS06755 and ECEC1736_RS13830 and ECEC1736_RS06175 and ECEC1736_RS06095 and ECEC1736_RS06130 and ECEC1736_RS01685 and ECEC1736_RS20130 and ECEC1736_RS14605 and ECEC1736_RS06460 and ECEC1736_RS03850 and ECEC1736_RS01340 and ECEC1736_RS04460 and ECEC1736_RS02490 and ECEC1736_RS06105 and ECEC1736_RS0124795 and ECEC1736_RS24785 and unknown gene and ECEC1736_RS06100 and ECEC1736_RS05860 and ECEC1736_RS06135 and ECEC1736_RS06070 and (WP_000004459.1 or ECEC1736_RS06220) and ECEC1736_RS14600 and ECEC1736_RS21755 and ECEC1736_RS02480 and ECEC1736_RS06650 and ECEC1736_RS0125740 and ECEC1736_RS06655 and ECEC1736_RS06125 and ECEC1736_RS09835 and ECEC1736_RS06180 and ECEC1736_RS06085 and ECEC1736_RS09415 and ECEC1736_RS13880 and ECEC1736_RS06075 and ECEC1736_RS24100 and ECEC1736_RS06155 and ECEC1736_RS09400 and ECEC1736_RS06080 and ECEC1736_RS01330 and ECEC1736_RS06030 and ECEC1736_RS10335 and ECEC1736_RS01080 and ECEC1736_RS20305 and ECEC1736_RS06190 and unknown gene and ECEC1736_RS14615 and ECEC1736_RS01335 and ECEC1736_RS06120 and ECEC1736_RS06150 and ECEC1736_RS04465 and ECEC1736_RS06145 and ECEC1736_RS06090 and (ECEC1736_RS23435 or ECEC1736_RS0127665) and ECEC1736_RS0127670 and ECEC1736_RS24005 and ECEC1736_RS04800 and ECEC1736_RS06140

4. RNA transcription
   -> RNA transcription  (cytosol)
   Genes: (ECEC1736_RS07225 or WP_000437371.1) and ECEC1736_RS09410 and ECEC1736_RS11005 and ECEC1736_RS07280 and unknown gene and (ECEC1736_RS03845 or WP_000239733.1) and ECEC1736_RS09565 and (ECEC1736_RS06735 or WP_001031057.1) and ECEC1736_RS02470 and unknown gene and ECEC1736_RS02475 and unknown gene and ECEC1736_RS06185

Boundary reactions, cytosol, leaves the system: 4-Hydroxy-benzyl alcohol; 5-deoxyribose; 5-Methylthio-D-ribose; S-Adenosyl-4-methylthio-2-oxobutanoate; glycolaldehyde; Hydroquinone; Sodium; Biotin; 5-Deoxyadenosine; glycine betaine; KDO(2)-lipid IV(A) with laurate; [ThiS protein].

Boundary reactions, cytosol, both ways: 4,5-dihydroxy-2,3-pentanedione; Produced biomass; 5,6-Dimethylbenzimidazole; Sulfur; Thiocarboxy-[ThiS protein].

Boundary reactions, extracellular space, both ways: 1,5-Diaminopentane; 1-hydroxy S-ibuprofen; 1-hydroxy S-ibuprofen-glucuronide; 1-OH-midazolam-glucuronide; 1-OH-midazolam; 2-Dehydro-3-deoxy-D-gluconate; 2-Demethylmenaquinone 8; 2-hydroxy-atorvastatin-acid / ortho-hydroxy-atorvastatin acid; 2-hydroxy-atorvastatin-acyl-glucuronide; 2-hydroxy-atorvastatin-lactone / ortho-hydroxy-atorvastatin lactone; 2-hydroxy-atorvastatin-lactone-glucuronide; 2-hydroxy-S-ibuprofen; 2-hydroxy S-ibuprofen-glucuronide; 2-Oxobutanoate; 2-Hydroxycarbamazepine; 2-Hydroxy Carbamazepine Glucuronide; 2-Hydroxymetronidazole; 2-Hydroxymetronidazole Glucuronide; L-dopa; 3-hydroxy S-ibuprofen; 3-hydroxy S-ibuprofen-glucuronide; 3-methoxy-acetaminophen; 3-Hydroxycarbamazepine; 3-Hydroxy Carbamazepine Glucuronide; 3-Hydroxydesloratadine; 3-Hydroxydesloratadine Glucuronide; 3-Hydroxy N-Desethylamiodarone (3-Hydroxy_MDEA) (M8); 3-Hydroxy N-Desethylamiodarone Glucuronide (3-Hydroxy_MDEA_Glc) (M15); 3-Hydroxymorphinan; 3-Hydroxymorphinan O-Glucuronide; 4-Aminobutanoate; 4-Aminobenzoate; 4-Dehydroxytempol; 4-Dehydroxytempol 1-O-Glucuronide; 4-OH-midazolam-glucuronide; 4-Hydroxydiclofenac; 4-Hydroxydiclofenac Glucuronide; 4-Hydroxybenzyl Ketoprofen; 4-Hydroxybenzyl Ketoprofen Glucuronide; 4-Hydroxy Levamisole (M1); 4-Hydroxy Levamisole Glucuronide; 4-Hydroxymethamphetamine; 4-Hydroxymethamphetamine Glucuronide; 4-Hydroxypropanolol; 4-Hydroxypropranolol Glucuronide; 4-Hydroxytriazolam; 4-Hydroxy Triazolam Glucuronide; 4-Hydroxyvoriconazole; 4-Hydroxyvoriconazole Glucuronide; 4-OH-midazolam; 5-Aminosalicylic Acid (Mesalamine); 5-Fluorouracil; 5-Methyltetrahydrofolate; 5-Hydroxy-Sulfapyridine; 5-Hydroxy-Sulfapyridine-O-Glucuronide; 5-hydroxy-fluvastatin; 5-hydroxy-fluvastatin-glucuronide; 6-beta-OH-gliclazide; 6-beta-OH-gliclazide-glucuronide; 6-hydroxy-fluvastatin; 6-hydroxy-fluvastatin-glucuronide; 7-Aminoclonazepam; 7-beta-OH-gliclazide; 7-beta-OH-gliclazide-glucuronide; 7-Dehydrochenodeoxycholate; 3alpha,12alpha-Dihydroxy-7-oxo-5beta-cholanate; 7-hydroxy-Efavirenz; 7-hydroxy-Efavirenz Glucuronide; 8,14-Dihydroxyefavirenz; 8,14-Dihydroxyefavirenz Glucuronide; 8-hydroxy-Efavirenz; 8-hydroxy-Efavirenz Glucuronide; chenodeoxycholate; L-cysteate(1-); N-Hydroxylated Phenacetin; N-Hydroxylated Phenacetin Glucuronide; R-6-Hydroxywarfarin; R-6-Hydroxywarfarin Glucuronate; R-7-Hydroxywarfarin; R-7-Hydroxy Warfarin Glucuronate; R-8-Hydroxywarfarin; R-8-Hydroxywarfarin Glucuronate; S-4-Hydroxywarfarin; S-4-Hydroxywarfarin Glucuronate; S-6-Hydroxywarfarin; S-6-Hydroxywarfarin Glucuronate; Acetate; N-Acetyl-5-Aminosalicylic Acid; Acetyl 4-Aminobenzoylglycine; Acetyl 4-Aminobenzoylglycine Glucuronide; Acetaldehyde; N-acetyl-D-glucosamine; N-Acetylisoniazid; acetaminophen/ paracetamol; Acetaminophen Glucuronide; Acetaminophen glucuronide; Adenosine; Adenosylcobalamin; 2-Oxoglutarate; D-alanine; L-alanine; L-alanyl-L-aspartate; L-alanyl-L-glutamine; L-alanyl-L-glutamate; L-alanylglycine; L-alanyl-L-histidine; L-alanyl-L-leucine; L-alanyl-L-threonine; Allantoin; 4-Hydroxyalprazolam; 4-Hydroxyalprazolam Glucuronide; Alpha-Hydroxyalprazolam; Alpha-Hydroxyalprazolam Glucuronide; Desmethylalfentanil (AM14); Desmethylalfentanil Glucuronide (AM14 Glucuronide); AM1c (cyclosporine); AM1c-glucuronide (cyclosporine); N-(4-Hydroxyphenyl)Propanamide (AM5); N-(4-Hydroxyphenyl)Propanamide Glucuronide (AM5 Glucuronide); Desmethylnoralfentanil (AM6); Desmethylnoralfentanil Glucuronide (AM6 Glucuronide); Amiodarone; Carboxylamiodarone (M12); Carboxylamiodarone Glucuronide (M19); Amiodarone Glucuronide (M16); 4-Aminobenzoylglycine; 4-Aminobenzoylglycine Glucuronide; Oxidation Product Of M3 M6; Amantadine M6 Glucuronide; 7-Amino Nitrozepam; L-arabinose; Arbutin; L-arginine; L-asparagine; arsenite; arsenate; L-aspartate; atorvastatin-acid; atorvastatin-acyl-glucuronide / G2; atorvastatin-ether-glucuronide -G1; atorvastatin-lactone; atorvastatin-lactone-ether-glucuronide / G3; (Bis-(P-Hydroxyphenyl)-Pyridyl-2-Methane; Bis-(P-Hydroxy-Phenyl)-Pyridyl-2-Methane Glucuronide; BILR 355; BILR M10; BILR M12; BILR M14; BILR M15; BILR M16.

Boundary reactions, extracellular space, both ways: BILR M7; Bosentan; Bosentan Glucuronide; Biotin; butanesulfonate; benzoate; Benzoic Acid Glucuronide; Benzamide; calcium(2+); S-carboxy ibuprofen; S-carboxy ibuprofen glucuronide; Cob(I)alamin; Cob(II)alamin; Carbamazepine; Carbamazepine Glucuronide; Cadmium; CD6168; CD6168 Glucuronide; L-cysteinylglycine; Chloramphenicol; Chloramphenicol 3-Glucuronide; Choline; Cholate; Citrate; Chloride; Celecoxib; Carboxycelecoxib; Carboxycelecoxib Glucuronide; Celecoxib Glucuronide; Clopidogrel Carboxylic Acid; Clopidogrel Acyl-Beta-D-Glucuronide; Carbon dioxide; Co2+; L-Carnitine; cerivastatin-M1; cerivastatin-M23; cytosine; crotonobetaine; Cu2+; cerivastatin-M1-glucuronide; cerivastatin-M23-glucuronide; Cyanate; Cytidine; Clonazepam; Deaminated Amiodarone (M5); Deaminated Amiodarone Glucuronide (M14); 2-deoxyadenosine; Diclofenac; Diclofenac Acyl Glucuronide; deoxycholic acid; Deoxycytidine; Di-N-Desethylamiodarone (DDEA); Di-N-Desethylamiodarone Glucuronide Conjugate (DDEA_Glc); Desmethylastemizole; Desmethylastemozole Glucuronide; Gemcitabine; 2,2-Difluorodeoxyuridine; glycochenodeoxycholate; Deoxyguanosine; 2,3-dihydroxicinnamic acid; 3-(2,3-Dihydroxyphenyl)propanoate; Digoxin; Digoxin 16-Glucuronide; Deoxyinosine; Deleobuvir; Deleobuvir Glucuronide; Dimethylamine; Dimethyl sulfide; Dimethyl sulfoxide; 5-O-Desmethyl Donepezil; 6-O-Desmethyldonepezil; Donepezil Metabolite M11; Donepezil Metabolite M12; Donepezil Metabolite M13; Donepezil Metabolite M14; Donepezil Metabolite M9; Etravarine Dihydroxylated (M4, M5, M6); Etravarine Dihydroxylated Glucuronide; Dihydroxyvoriconazole; Dihydroxyvoriconazole Glucuronide; Dopamine; 2-deoxy-D-ribose; Deoxyuridine; Dextrorphan; Dextrorphan O-Glucuronide; Efavirenz; Efavirenz Glucuronide; Eltrombopag; Eltrombopag Glucuronide (M2); Eltrombopag M3 (Glucuronide Conjugate); Eltrombopag M4 (Glucuronide Conjugate); Estradiol c; 17beta-estradiol 3-glucosiduronic acid; Estriol c; 16-Glucuronide-estriol; Estrone cytosol; estrone 3-glucosiduronic acid; Ethanolamine; ethanesulfonate; Ethanol; Ezetimibe; Ezetimibe Glucuronide; formaldehyde; 5-Fluorocytosine; Fe2+; Fe3+; Ferrichrome; Folate; Formate; D-Fructose; D-Fructuronate; L-Fucose 1-phosphate; Fumarate; fluvastatin; fluvstatin-glucuronide; des-isopropyl-dihydro-fluvastatin-tetranor; des-isopropyl-dihydro-fluvastatin-tetranor-glucuronide; D-Glucose 6-phosphate; D-Galactose; D-Galactarate; D-Galactonate; galactitol; D-Galacturonate; D-Glucosamine; gamma-butyrobetaine; glycocholate; glucuronide-conjugate of 3-methoxy-acetaminophen; D-glucose; D-gluconate; D-glucarate(2-); D-glucuronate; L-glutamine; Galantamine; Galantamine Glucuronide; L-glutamate; Glycine; Glycyl-L-asparagine; Glycyl-L-aspartate; glycine betaine; Glycerol; Glycerol 3-phosphate; Gly-Cys; Glycyl-L-glutamine; Glycyl-L-glutamate; Glycylleucine; Glycyl-L-methionine; Glycylphenylalanine; Glycylproline; Glycyl-L-tyrosine; Gemfibrozil.

Boundary reactions, extracellular space, both ways: Gemfibrozil 1-O-Beta-Glucuronide; Gemfibrozil M1 (4-Ring Hydroxylated Metabolite); Gemfibrozil M2 (Benzyl Alcohol Metabolite); Gemfibrozil M3 (Benzoic Acid Metabolite); M3 Glucuronide; M2 Glucuronide; M1 Glucuronide; Guanosine; glucuronide-thiomethyl-acetaminophen conjugate; proton; Hydrogen; Water; Hexadecanoate (n-C16:0); hexanesulfonate; Hg2+; L-histidine; Hesperetin; Hesperetin 3,7-Diglucuronide; Hesperetin 3-O-Glucuronide (Aglycone Of Hesperidin); Hesperetin 3-O-Sulfate; Hesperetin 3-O-Glucuronide 7-Sulfate; Hesperetin 7-O-Glucuronide (Aglycone Of Hesperidin); Hesperetin 7-O-Sulfate; Hesperetin 7-O-Glucuronide 3-Sulfate; Hypoxanthine; ibuprofen-S; ibuprofen acyl glucuronide; L-Idonate; L-isoleucine; Indomethacin; Indomethacin Glucuronide; indole-3-acetate; Indole; Inosine; Indinavir; Indanyl Glucuronide M1; Isethionic acid; Isoniazid; Isosorbide 5-Mononitrate; Isosorbide 5-Mononitrate 2-Beta-D-Glucuronide; potassium; Ketoprofen (2-(3-Benzoylphenyl)Propionic Acid); Ketoprofen Glucuronide; D-lactate; L-lactate; Lactulose; Lactose; L-leucine; Losartan-E3174/ losartan-M6; Losartan; Losartan-N1-glucuronide; Losartan-M4 (glucuronide derivative); Losartan-N2-glucuronide / Losartan-M7; L-lysine; L-malate; Maltose; Maltohexaose; maltotriose; D-Mannose; D-Mannose 6-phosphate; mannotriose (beta-1,4); Midazolam; Midazolam Glucuronide; Midazolam-Glucuronide; Melibiose; methanol; D-Methionine; L-methionine; L-methionyl-L-alanine; L-methionine-R-sulfoxide; L-Methionine Sulfoxide; magnesium; Misonidazole; Misonidazole Glucuronide; Mn2+; D-Mannitol; 3-(n-Morpholino)Propanesulfonic Acid; Menaquinone 7; Menaquinone 8; Morphine; Morphine 3-Glucuronide; Morphine 6-Glucuronide; methanesulfonate; Metronidazole; Metronidazole Beta-D-Glucuronide; Sodium; Nicotinate; Nicotinamide; Nitrosochloramphenicol; Ammonium; NMN; Nitrite; Nitrate; Nisoldipine (M5); Nisoldipine (M5) Glucuronide; Norverapamil; Norverapamil Glucuronide; Nitrazepam, Benzalin, Neozepam; O2; octadecanoate (n-C18:0); O-Desmethylepigalantamine; O-Desmethylepigalantamine Glucuronide; O-Desmethylgalantamine; O-Desmethylgalantamine Glucuronide; Etravarine Monohydroxylated (M1, M2, M3); Etravarine Monohydroxylated Glucuronide (M7); P-Hydroxyphenobarbital; Phenobarbital O-Glucuronide; Ornithine; oxalate(2-); phenylacetate; Lead; p-Cresol; L-phenylalanine; Protoheme; p-hydroxyphenylpropionic acid; 3-(3-Hydroxyphenyl)Propionate Glucuronide; Phenacetin Glucuronide; hydrogenphosphate; Pimelate; (R)-Pantothenate; Propionate; Diphosphate; Phenylpropanoate; L-proline; Probenecid; Probenecid Acyl Beta-D-Glucuronide; Prontosil; Prontosil Glucuronide; Propranolol; Propranolol Glucuronide; Paroxetine Mi; Paroxetine Mii; Paroxetine Mii Glucuronide; Paroxetine Mi Glucuronide; Putrescine; pitavastatin; pitavastatin-glucuronide; pravastatin; pravastatin glucuronide; Pyridoxamine; Pyridoxal; Pyridoxine; R406; Lactam N-Glucuronide Of R406; R529; Glucuronide R529; R788 (Fostamatinib); Regorafenib; regorafenib-N-ß-glucuronide.

Boundary reactions, extracellular space, both ways: Repaglinide; Repaglinide Acyl-Beta-D-Glucuronide; D-ribose; Riboflavin; SKF 104557 (N-Despropyl Ropinirole); SKF 104557 Carbamyl Glucuronide; SKF 96990; SKF 96990 Glucuronide; Hydroxy Ropinirole; SKF 89124 Glucuronide; rosuvastatin; rosuvastatin-glucuronide; Salicin; Sb-611855 (Intermediate Of M3); Sb_Y (Intermediate Of M4); D-glucitol; SCH 488128; SCH 57871; SCH 57871 Glucuronide; selenate; selenite; D-serine; L-serine; Nw 1689 (N-Dealkylated Safinamide); Nw 1689 Acyl Glucuronide; Sulfathiazole; Sulfathiazole Glucuronide; Siroheme; simvastatin-acyl-glucuronide; 2-Sulfamoylacetylphenol; 2-Sulfamoylacetylphenol Glucuronide; simvastatin dihydroxy acid form; SN-38; SN38 glucuronide; sulfate; Spermidine; Sulfinpyrazone; Sulfinpyrazone Glucuronide; Sulfinpyrazone Sulfone; Sulfinpyrazone Sulfone Glucuronide; Sitagliptin; Sitagliptin M3 (Ether Glucuronide Conjugate Of A Hydroxylated Derivative); Sitagliptin M4 (N-Carbomyl Glucuronide Conjugate); Succinate; Sucrose; sulfoacetate; D-Tagaturonate; N-(2-Methyl-3-Chlorophenyl)-Anthranilic Acid; Taurine; taurocholate; taurochenodeoxycholate; Taurodeoxycholic acid; Troglitazone; Troglitazone Glucuronide; 5,6,7,8-Tetrahydrofolate; Thiamin; L-threonine; thiomethyl-sulphoxide-conjugate-acetaminophen; Thymidine; Tolfenamic Acid; Tolfenamic Acid 1A; Tolfenamic Acid 1B; Tolfenamic Acid 1X; Tolfenamic Acid 2; Tolfenamic Acid 2A; Tolfenamic Acid 3; Tolfenamic Acid 4; N-(2-Hydroxymethyl-3-Chlorophenyl)-Anthranilic Acid; N-(2-Hydroxymethyl-3-Chloro-4-Hydroxyphenyl)-Anthranilic Acid; N-(2-Formyl-3-Chlorophenyl) Anthranilic Acid; N-(2-Methyl-3- Chloro-4-Hydroxyphenyl)-Anthranilic Acid; Tolfenamic Acid M4A; N-(2-Methyl-3-Chloro-5-Hydroxyphenyl)-Anthranilic Acid; Tolfenamic Acid M5A; Tolfenamic Acid M5B; N-(2-Carboxy-3-Chlorophenyl)-Anthranilic Acid; N-(2-Methyl-3-Chloro-4-Metoxyphenyl)-Anthranilic Acid; Telmisartan; Telmisartan Glucuronide; trimethylamine; thiomethyl-conjugate-acetaminophen; Trimethylamine N-oxide; Tolcapone; Tolcapone N-Acetyl Amino Metabolite; Tolcapone N-Acetyl Amino Glucuronide; Tolcapone Amine Derivative; Tolcapone Amine Glucuronide; Tolcapone 3-Beta-D-Glucuronide; Tempol 1-O-Glucuronide And 4-O-Glucoside; Tempol 4-O-Glucoside; Tempol 4-O-Glucuronide; Tempol Hydroxylamine; Trehalose; L-tryptophan; thiomethyl-sulphoxide-acetaminophen-glucuronide; thiosulfate(2-); tetradecanoate (n-C14:0); L-tyrosine; uracil; Uridine; L-valine; Xanthine; aldehydo-D-xylose; Zinc.

Genes: ECEC1736_RS10290, ECEC1736_RS07375, ECEC1736_RS03855, WP_000059116.1, ECEC1736_RS03860, ECEC1736_RS18525, ECEC1736_RS21765, ECEC1736_RS02720, WP_000126696.1, ECEC1736_RS02035, ECEC1736_RS28625, ECEC1736_RS32605, WP_000126695.1, WP_000126660.1, ECEC1736_RS00270, WP_000290823.1, ECEC1736_RS07450, WP_001281251.1, ECEC1736_RS11465, ECEC1736_RS03320, ECEC1736_RS24025, ECEC1736_RS22510, ECEC1736_RS16750, WP_001295576.1, WP_000833628.1, WP_000918827.1, ECEC1736_RS07230, WP_000833607.1, WP_000761773.1, WP_001193567.1, WP_000016225.1, ECEC1736_RS03870, WP_000072067.1, ECEC1736_RS06455, ECEC1736_RS22220, ECEC1736_RS04795, ECEC1736_RS12170, ECEC1736_RS09085, ECEC1736_RS07235, ECEC1736_RS14595, ECEC1736_RS0127660, ECEC1736_RS06110, ECEC1736_RS06160, ECEC1736_RS14995, ECEC1736_RS02485, ECEC1736_RS06035, ECEC1736_RS02715, ECEC1736_RS23430, ECEC1736_RS19150, ECEC1736_RS14610, ECEC1736_RS06165, ECEC1736_RS06115, ECEC1736_RS06755, ECEC1736_RS13830, ECEC1736_RS06175, ECEC1736_RS06095, ECEC1736_RS06130, ECEC1736_RS01685, ECEC1736_RS20130, ECEC1736_RS14605, ECEC1736_RS06460, ECEC1736_RS03850, ECEC1736_RS01340, ECEC1736_RS04460, ECEC1736_RS02490, ECEC1736_RS06105, ECEC1736_RS0124795, ECEC1736_RS24785, ECEC1736_RS06100, ECEC1736_RS05860, ECEC1736_RS06135, ECEC1736_RS06070, WP_000004459.1, ECEC1736_RS06220, ECEC1736_RS14600, ECEC1736_RS21755, ECEC1736_RS02480, ECEC1736_RS06650, ECEC1736_RS0125740, ECEC1736_RS06655, ECEC1736_RS06125, ECEC1736_RS09835, ECEC1736_RS06180, ECEC1736_RS06085, ECEC1736_RS09415, ECEC1736_RS13880, ECEC1736_RS06075, ECEC1736_RS24100, ECEC1736_RS06155, ECEC1736_RS09400, ECEC1736_RS06080, ECEC1736_RS01330, ECEC1736_RS06030, ECEC1736_RS10335, ECEC1736_RS01080, ECEC1736_RS20305, ECEC1736_RS06190, ECEC1736_RS14615, ECEC1736_RS01335, ECEC1736_RS06120, ECEC1736_RS06150, ECEC1736_RS04465, ECEC1736_RS06145, ECEC1736_RS06090, ECEC1736_RS23435, ECEC1736_RS0127665, ECEC1736_RS0127670, ECEC1736_RS24005, ECEC1736_RS04800, ECEC1736_RS06140, ECEC1736_RS07225, WP_000437371.1, ECEC1736_RS09410, ECEC1736_RS11005, ECEC1736_RS07280, ECEC1736_RS03845, WP_000239733.1, ECEC1736_RS09565, ECEC1736_RS06735, WP_001031057.1, ECEC1736_RS02470, ECEC1736_RS02475, ECEC1736_RS06185

Subsystem: Exchange/demand reaction